# Cardiolipin Biosynthesis CL(14:0/15:0/i-18:0/i-22:0) (PW201311)

Organism: Homo sapiens
Category: Metabolic

## Summary
Cardiolipin (CL) is an important component of the inner mitochondrial membrane where it constitutes about 20% of the total lipid composition. It is essential for the optimal function of numerous enzymes that are involved in mitochondrial energy metabolism (Wikipedia). Cardiolipin biosynthesis occurs mainly in the mitochondria, but there also exists an alternative synthesis route for CDP-diacylglycerol that takes place in the endoplasmic reticulum. This second route may supplement this pathway. All membrane-localized enzymes are coloured dark green in the image. First, dihydroxyacetone phosphate (or glycerone phosphate) from glycolysis is used by the cytosolic enzyme glycerol-3-phosphate dehydrogenase [NAD(+)] to synthesize sn-glycerol 3-phosphate. Second, the mitochondrial outer membrane enzyme glycerol-3-phosphate acyltransferase esterifies an acyl-group to the sn-1 position of sn-glycerol 3-phosphate to form 1-acyl-sn-glycerol 3-phosphate (lysophosphatidic acid or LPA). Third, the enzyme 1-acyl-sn-glycerol-3-phosphate acyltransferase converts LPA into phosphatidic acid (PA or 1,2-diacyl-sn-glycerol 3-phosphate) by esterifying an acyl-group to the sn-2 position of the glycerol backbone. PA is then transferred to the inner mitochondrial membrane to continue cardiolipin synthesis. Fourth, magnesium-dependent phosphatidate cytidylyltransferase catalyzes the conversion of PA into CDP-diacylglycerol. Fifth, CDP-diacylglycerol--glycerol-3-phosphate 3-phosphatidyltransferase synthesizes phosphatidylglycerophosphate (PGP). Sixth, phosphatidylglycerophosphatase and protein-tyrosine phosphatase dephosphorylates PGP to form phosphatidylglycerol (PG). Last, cardiolipin synthase catalyzes the synthesis of cardiolipin by transferring a phosphatidyl group from a second CDP-diacylglycerol to PG. It requires a divalent metal cation cofactor.

## Reactions among these elements
1. Dihydroxyacetone phosphate + NADH => Glycerol 3-phosphate + NAD; enzyme: Glycerol-3-phosphate dehydrogenase [NAD(+)], cytoplasmic (GPD1)
2. CDP-DG(14:0/15:0) + Glycerol 3-phosphate => PGP(14:0/15:0) + Cytidine monophosphate; enzyme: CDP-diacylglycerol--glycerol-3-phosphate 3-phosphatidyltransferase, mitochondrial
3. Tetradecanoyl-CoA  + Glycerol 3-phosphate => Coenzyme A + LysoPA(14:0/0:0); enzyme: Glycerol-3-phosphate acyltransferase (GPAM), glycerol-3-phosphate acyltransferase
4. LysoPA(14:0/0:0) + Pentadecanoyl-CoA => Coenzyme A + PA(14:0/15:0); enzyme: 1-Acyl-sn-glycerol-3-phosphate acyltransferase epsilon

## Proteins
Glycerol-3-phosphate dehydrogenase [NAD(+)], cytoplasmic (GPD1, P21695); 1-Acyl-sn-glycerol-3-phosphate acyltransferase epsilon (AGPAT5, Q9NUQ2); Phosphatidate cytidylyltransferase 2 (CDS2, O95674); CDP-diacylglycerol--glycerol-3-phosphate 3-phosphatidyltransferase, mitochondrial (PGS1, Q32NB8); Phosphatidylglycerophosphatase and protein-tyrosine phosphatase 1 (PTPMT1, Q8WUK0); Cardiolipin synthase (CRLS1, Q9UJA2); Glycerol-3-phosphate acyltransferase

## Genes in the diagram
GPAM

## Metabolites
CDP-DG(14:0/15:0); CDP-DG(i-18:0/i-22:0); Coenzyme A; Cytidine monophosphate; Cytidine triphosphate; Dihydroxyacetone phosphate; Glycerol 3-phosphate; Hydrogen Ion; LysoPA(14:0/0:0); NAD; NADH; PA(14:0/15:0); Pentadecanoyl-CoA; PG(16:0/16:0); PGP(14:0/15:0); Phosphate; Pyrophosphate; Tetradecanoyl-CoA ; Water

## References
PMID 16678169, PMID 21173190, PMID 22409430, PMID 18238778